N-Glycan biosynthesis in Chlamydomonas reinhardtii
Subsystem of C_reinhardtii_iCre1355_auto (ankueken/network_reduction_by_balanced_complexes), a genome-scale metabolic model of Chlamydomonas reinhardtii. It holds 26 reactions and 23 genes.

- PP-Dol(-a1)GlcNAc(4-b1)GlcNAc + GDP-D-mannose → PP-Dol(-a1)GlcNAc(4-b1)GlcNAc(4-b1)Man + GDP + H+ in the cytosol. chitobiosyldiphosphodolichol beta-mannosyltransferase, encoded by Cre12.g516550.t1.2.
- PP-Dol(-a1)GlcNAc(4-b1)GlcNAc(4-b1)Man + GDP-D-mannose → PP-Dol(-a1)GlcNAc(4-b1)GlcNAc(4-b1)Man(3-a1)Man + GDP + H+ in the cytosol. alpha-1,3-mannosyltransferase (doldpglcnacglcnacmanman), encoded by Cre02.g095147.t1.1.
- PP-Dol(-a1)GlcNAc(4-b1)GlcNAc(4-b1)Man(3-a1)Man + GDP-D-mannose → PP-Dol(-a1)GlcNAc(4-b1)GlcNAc(4-b1)Man[(6-a1)Man](3-a1)Man + GDP + H+ in the cytosol. alpha-1,6-mannosyltransferase (doldpglcnacglcnacman(man)man), encoded by Cre02.g095147.t1.1.
- PP-Dol(-a1)GlcNAc(4-b1)GlcNAc(4-b1)Man[(6-a1)Man](3-a1)Man + GDP-D-mannose → PP-Dol(-a1)GlcNAc(4-b1)GlcNAc(4-b1)Man[(6-a1)Man](3-a1)Man(2-a1)Man + GDP + H+ in the cytosol. alpha-1,2-mannosyltransferase (doldpglcnacglcnacman(man)manman), encoded by Cre01.g058521.t1.1.
- PP-Dol(-a1)GlcNAc(4-b1)GlcNAc(4-b1)Man[(6-a1)Man](3-a1)Man(2-a1)Man + GDP-D-mannose → PP-Dol(-a1)GlcNAc(4-b1)GlcNAc(4-b1)Man[(6-a1)Man](3-a1)Man(2-a1)Man(2-a1)Man + GDP + H+ in the cytosol. alpha-1,2-mannosyltransferase (doldpglcnacglcnacman(man)manmanman), encoded by Cre01.g058521.t1.1.
- PP-Dol(-a1)GlcNAc(4-b1)GlcNAc(4-b1)Man[(6-a1)Man](3-a1)Man(2-a1)Man(2-a1)Man + Dolichyl phosphate D-mannose → PP-Dol(-a1)GlcNAc(4-b1)GlcNAc(4-b1)Man[(6-a1)Man(3-a1)Man](3-a1)Man(2-a1)Man(2-a1)Man + Dolichol phosphate + H+ in the cytosol. dolichyl-phosphate-mannose-glycolipid alpha-mannosyltransferase (doldpglcnacglcnacman(manman)manmanman), no gene assigned.
- PP-Dol(-a1)GlcNAc(4-b1)GlcNAc(4-b1)Man[(6-a1)Man(3-a1)Man](3-a1)Man(2-a1)Man(2-a1)Man + Dolichyl phosphate D-mannose → PP-Dol(-a1)GlcNAc(4-b1)GlcNAc(4-b1)Man[(6-a1)Man(3-a1)Man(2-a1)Man](3-a1)Man(2-a1)Man(2-a1)Man + Dolichol phosphate + H+ in the cytosol. alpha-1,2-mannosyltransferase (doldpglcnacglcnacman(manmanman)manmanman), no gene assigned.
- PP-Dol(-a1)GlcNAc(4-b1)GlcNAc(4-b1)Man[(6-a1)Man(3-a1)Man(2-a1)Man](3-a1)Man(2-a1)Man(2-a1)Man + Dolichyl phosphate D-mannose → PP-Dol(-a1)GlcNAc(4-b1)GlcNAc(4-b1)Man[(6-a1)Man[(6-a1)Man](3-a1)Man(2-a1)Man](3-a1)Man(2-a1)Man(2-a1)Man + Dolichol phosphate + H+ in the cytosol. dolichyl-phosphate-mannose-glycolipid alpha-mannosyltransferase (doldpglcnacglcnacman(man(man)manman)manmanman), no gene assigned.
- PP-Dol(-a1)GlcNAc(4-b1)GlcNAc(4-b1)Man[(6-a1)Man[(6-a1)Man](3-a1)Man(2-a1)Man](3-a1)Man(2-a1)Man(2-a1)Man + Dolichyl phosphate D-mannose → PP-Dol(-a1)GlcNAc(4-b1)GlcNAc(4-b1)Man[(6-a1)Man[(6-a1)Man(2-a1)Man](3-a1)Man(2-a1)Man](3-a1)Man(2-a1)Man(2-a1)Man + Dolichol phosphate + H+ in the cytosol. alpha-1,2-mannosyltransferase (doldpglcnacglcnacman(man(manman)manman)manmanman), no gene assigned.
- PP-Dol(-a1)GlcNAc(4-b1)GlcNAc(4-b1)Man[(6-a1)Man[(6-a1)Man(2-a1)Man](3-a1)Man(2-a1)Man](3-a1)Man(2-a1)Man(2-a1)Man + Dolichyl beta-D-glucosyl phosphate → PP-Dol(-a1)GlcNAc(4-b1)GlcNAc(4-b1)Man[(6-a1)Man[(6-a1)Man(2-a1)Man](3-a1)Man(2-a1)Man](3-a1)Man(2-a1)Man(2-a1)Man(3-a1)Glc + Dolichol phosphate + H+ in the cytosol. alpha-1,3-glucosyltransferase (doldpglcnacglcnacman(man(manman)manman)manmanmanglc), encoded by Cre16.g690150.t1.2.
- PP-Dol(-a1)GlcNAc(4-b1)GlcNAc(4-b1)Man[(6-a1)Man[(6-a1)Man(2-a1)Man](3-a1)Man(2-a1)Man](3-a1)Man(2-a1)Man(2-a1)Man(3-a1)Glc + Dolichyl beta-D-glucosyl phosphate → PP-Dol(-a1)GlcNAc(4-b1)GlcNAc(4-b1)Man[(6-a1)Man[(6-a1)Man(2-a1)Man](3-a1)Man(2-a1)Man](3-a1)Man(2-a1)Man(2-a1)Man(3-a1)Glc(3-a1)Glc + Dolichol phosphate + H+ in the cytosol. alpha-1,3-glucosyltransferase (doldpglcnacglcnacman(man(manman)manman)manmanmanglcglc), encoded by Cre09.g414250.t1.1.
- PP-Dol(-a1)GlcNAc(4-b1)GlcNAc(4-b1)Man[(6-a1)Man[(6-a1)Man(2-a1)Man](3-a1)Man(2-a1)Man](3-a1)Man(2-a1)Man(2-a1)Man(3-a1)Glc(3-a1)Glc + Dolichyl beta-D-glucosyl phosphate → PP-Dol(-a1)GlcNAc(4-b1)GlcNAc(4-b1)Man[(6-a1)Man[(6-a1)Man(2-a1)Man](3-a1)Man(2-a1)Man](3-a1)Man(2-a1)Man(2-a1)Man(3-a1)Glc(3-a1)Glc(2-a1)Glc + Dolichol phosphate + H+ in the cytosol. alpha-1,2-glucosyltransferase (doldpglcnacglcnacman(man(manman)manman)manmanmanglcglcglc), no gene assigned.
- protein-linked asparagine residue (N-glycosylation site) + PP-Dol(-a1)GlcNAc(4-b1)GlcNAc(4-b1)Man[(6-a1)Man[(6-a1)Man(2-a1)Man](3-a1)Man(2-a1)Man](3-a1)Man(2-a1)Man(2-a1)Man(3-a1)Glc(3-a1)Glc(2-a1)Glc → Asn(-b1)GlcNAc(4-b1)GlcNAc(4-b1)Man[(6-a1)Man[(6-a1)Man(2-a1)Man](3-a1)Man(2-a1)Man](3-a1)Man(2-a1)Man(2-a1)Man(3-a1)Glc(3-a1)Glc(2-a1)Glc + Dolichyl diphosphate + 3 H+ in the cytosol. dolichyl-diphosphooligosaccharide-protein glycotransferase, encoded by Cre12.g523300.t1.2 and (Cre08.g368450.t1.2 or Cre08.g368450.t2.1) and Cre14.g614100.t1.2 and (Cre09.g387245.t1.1 or Cre07.g330100.t1.2).
- Asn(-b1)GlcNAc(4-b1)GlcNAc(4-b1)Man[(6-a1)Man[(6-a1)Man(2-a1)Man](3-a1)Man(2-a1)Man](3-a1)Man(2-a1)Man(2-a1)Man(3-a1)Glc(3-a1)Glc(2-a1)Glc + H2O → Asn(-b1)GlcNAc(4-b1)GlcNAc(4-b1)Man[(6-a1)Man[(6-a1)Man(2-a1)Man](3-a1)Man(2-a1)Man](3-a1)Man(2-a1)Man(2-a1)Man(3-a1)Glc(3-a1)Glc + alpha-D-glucose in the cytosol. mannosyl-oligosaccharide glucosidase (asnglcnacglcnacman(man(manman)manman)manmanmanglcglc) (glc-A), encoded by Cre13.g579734.t1.1.
- Asn(-b1)GlcNAc(4-b1)GlcNAc(4-b1)Man[(6-a1)Man[(6-a1)Man(2-a1)Man](3-a1)Man(2-a1)Man](3-a1)Man(2-a1)Man(2-a1)Man(3-a1)Glc(3-a1)Glc + H2O → Asn(-b1)GlcNAc(4-b1)GlcNAc(4-b1)Man[(6-a1)Man[(6-a1)Man(2-a1)Man](3-a1)Man(2-a1)Man](3-a1)Man(2-a1)Man(2-a1)Man(3-a1)Glc + alpha-D-glucose in the cytosol. glucan 1,3-alpha-glucosidase (asnglcnacglcnacman(man(manman)manman)manmanmanglc) (glc-A), encoded by Cre03.g190500.t1.2.
- Asn(-b1)GlcNAc(4-b1)GlcNAc(4-b1)Man[(6-a1)Man[(6-a1)Man(2-a1)Man](3-a1)Man(2-a1)Man](3-a1)Man(2-a1)Man(2-a1)Man(3-a1)Glc + H2O → Asn(-b1)GlcNAc(4-b1)GlcNAc(4-b1)Man[(6-a1)Man[(6-a1)Man(2-a1)Man](3-a1)Man(2-a1)Man](3-a1)Man(2-a1)Man(2-a1)Man + alpha-D-glucose in the cytosol. glucan 1,3-alpha-glucosidase (asnglcnacglcnacman(man(manman)manman)manmanman) (glc-A), encoded by Cre03.g190500.t1.2.
- Asn(-b1)GlcNAc(4-b1)GlcNAc(4-b1)Man[(6-a1)Man[(6-a1)Man(2-a1)Man](3-a1)Man(2-a1)Man](3-a1)Man(2-a1)Man(2-a1)Man + 4 H2O → Asn(-b1)GlcNAc(4-b1)GlcNAc(4-b1)Man[(6-a1)Man[(6-a1)Man](3-a1)Man](3-a1)Man + 4 D-Mannose in the cytosol. mannosyl-oligosaccharide 1,2-alpha-mannosidase (asnglcnacglcnacman(man(man)man)man), encoded by (Cre07.g336600.t1.1 or Cre07.g336600.t2.1) or Cre06.g301600.t1.1.
- Asn(-b1)GlcNAc(4-b1)GlcNAc(4-b1)Man[(6-a1)Man[(6-a1)Man](3-a1)Man](3-a1)Man + 2 H2O → Asn(-b1)GlcNAc(4-b1)GlcNAc(4-b1)Man[(6-a1)Man](3-a1)Man + 2 D-Mannose in the cytosol. mannosyl-oligosaccharide 1,3-1,6-alpha-mannosidase (asnglcnacglcnacman(man)man), encoded by Cre10.g437950.t1.2.
- Asn(-b1)GlcNAc(4-b1)GlcNAc(4-b1)Man[(6-a1)Man[(6-a1)Man(2-a1)Man](3-a1)Man(2-a1)Man](3-a1)Man(2-a1)Man(2-a1)Man(3-a1)Glc + H2O → Asn(-b1)GlcNAc(4-b1)GlcNAc(4-b1)Man[(6-a1)Man[(6-a1)Man(2-a1)Man](3-a1)Man(2-a1)Man](3-a1)Man(2-a1)Man(2-a1)Man + beta-D-glucose in the cytosol. glucan 1,3-alpha-glucosidase (asnglcnacglcnacman(man(manman)manman)manmanman) (glc-B), encoded by Cre03.g190500.t1.2.
- Asn(-b1)GlcNAc(4-b1)GlcNAc(4-b1)Man[(6-a1)Man[(6-a1)Man(2-a1)Man](3-a1)Man(2-a1)Man](3-a1)Man(2-a1)Man(2-a1)Man(3-a1)Glc(3-a1)Glc + H2O → Asn(-b1)GlcNAc(4-b1)GlcNAc(4-b1)Man[(6-a1)Man[(6-a1)Man(2-a1)Man](3-a1)Man(2-a1)Man](3-a1)Man(2-a1)Man(2-a1)Man(3-a1)Glc + beta-D-glucose in the cytosol. glucan 1,3-alpha-glucosidase (asnglcnacglcnacman(man(manman)manman)manmanmanglc) (glc-B), encoded by Cre03.g190500.t1.2.
- Asn(-b1)GlcNAc(4-b1)GlcNAc(4-b1)Man[(6-a1)Man[(6-a1)Man(2-a1)Man](3-a1)Man(2-a1)Man](3-a1)Man(2-a1)Man(2-a1)Man(3-a1)Glc(3-a1)Glc(2-a1)Glc + H2O → Asn(-b1)GlcNAc(4-b1)GlcNAc(4-b1)Man[(6-a1)Man[(6-a1)Man(2-a1)Man](3-a1)Man(2-a1)Man](3-a1)Man(2-a1)Man(2-a1)Man(3-a1)Glc(3-a1)Glc + beta-D-glucose in the cytosol. mannosyl-oligosaccharide glucosidase (asnglcnacglcnacman(man(manman)manman)manmanmanglcglc) (glc-B), encoded by Cre13.g579734.t1.1.
- Dolichyl diphosphate + H2O → Dolichol phosphate + H+ + Phosphate in the cytosol. dolichyl-diphosphate phosphohydrolase (EC 3.6.1.43), encoded by Cre06.g295250.t1.1.
- Dolichol phosphate + GDP-D-mannose → Dolichyl phosphate D-mannose + GDP in the cytosol. dolichyl-phosphate beta-D-mannosyltransferase, encoded by Cre03.g150950.t1.1.
- Dolichol phosphate + 2 H+ + UDP-N-acetyl-D-glucosamine → PP-Dol(-a1)GlcNAc + UMP in the cytosol. UDP-GlcNAc:dolichyl-phosphate N-acetylglucosaminephosphotransferase, encoded by Cre16.g663100.t1.1.
- PP-Dol(-a1)GlcNAc + UDP-N-acetyl-D-glucosamine → PP-Dol(-a1)GlcNAc(4-b1)GlcNAc + H+ + UDP in the cytosol. UDP-GlcNAc:dolichyl-pyrophosphoryl-GlcNAc GlcNAc transferase, encoded by Cre13.g585850.t1.2 or Cre16.g669950.t1.2.
- Dolichol phosphate + UDP-glucose → Dolichyl beta-D-glucosyl phosphate + UDP in the cytosol. dolichyl-phosphate beta-glucosyltransferase (EC 2.4.1.117), encoded by Cre16.g652850.t1.2.

Genes: Cre12.g516550.t1.2, Cre12.g523300.t1.2, Cre08.g368450.t1.2, Cre08.g368450.t2.1, Cre14.g614100.t1.2, Cre09.g387245.t1.1, Cre07.g330100.t1.2, Cre06.g295250.t1.1, Cre16.g690150.t1.2, Cre09.g414250.t1.1, Cre03.g150950.t1.1, Cre01.g058521.t1.1, Cre02.g095147.t1.1, Cre16.g663100.t1.1, Cre13.g585850.t1.2, Cre16.g669950.t1.2, Cre13.g579734.t1.1, Cre03.g190500.t1.2, Cre07.g336600.t1.1, Cre07.g336600.t2.1, Cre06.g301600.t1.1, Cre10.g437950.t1.2, Cre16.g652850.t1.2